Alternate Carbon Metabolism in an organism or community that the file does not name
Subsystem of bin53.fa_assembly.RAST.mdl (vicru93/Community-scale-metabolic-modelling-in-AD), a genome-scale metabolic model of an organism or community that the file does not name. It holds 6 reactions and 21 genes.
The model file names no subsystems; reactions are grouped by the subsystem or pathway that their identifiers have in BiGG, VMH, KEGG or MetaCyc, so a group may be only a fragment of its pathway.

1. Lactose galactohydrolase (rxn00816_c0), EC 3.2.1.108, 3.2.1.23
   H2O + LACT <-> D-Glucose + Galactose  (cytosol)
   Genes: bin53.fa_assembly.RAST.CDS.605_mRNA and bin53.fa_assembly.RAST.CDS.1547_mRNA and bin53.fa_assembly.RAST.CDS.1134 and bin53.fa_assembly.RAST.CDS.315_mRNA and bin53.fa_assembly.RAST.CDS.110 and bin53.fa_assembly.RAST.CDS.110_mRNA and bin53.fa_assembly.RAST.CDS.1547 and bin53.fa_assembly.RAST.CDS.315 and bin53.fa_assembly.RAST.CDS.1134_mRNA and bin53.fa_assembly.RAST.CDS.605
   Rhea 28662, 10079; KEGG R01100, R06114; MetaNetX MNXR101000

2. ATP:D-fructose 6-phosphotransferase (rxn00547_c0), EC 2.7.1.4, 2.7.1.1
   ATP + D-Fructose -> ADP + H+ + D-fructose-6-phosphate  (cytosol)
   Genes: bin53.fa_assembly.RAST.CDS.529_mRNA and bin53.fa_assembly.RAST.CDS.529
   Rhea 16128; KEGG R00760; MetaNetX MNXR138514

3. D-mannose-6-phosphate aldose-ketose-isomerase (rxn00559_c0), EC 5.3.1.8
   D-mannose-6-phosphate <-> D-fructose-6-phosphate  (cytosol)
   Genes: bin53.fa_assembly.RAST.CDS.693_mRNA and bin53.fa_assembly.RAST.CDS.693 and bin53.fa_assembly.RAST.CDS.3233
   Rhea 12359; KEGG R00772; MetaNetX MNXR138575

4. Arbutin 6-phosphate glucohydrolase (rxn08025_c0), EC 3.2.1.86
   H2O + Arbutin-6P <-> D-glucose-6-phosphate + Quinol  (cytosol)
   Genes: bin53.fa_assembly.RAST.CDS.1364_mRNA and bin53.fa_assembly.RAST.CDS.1364
   MetaNetX MNXR95165

5. Maltodextrin phosphorylase (maltohexaose) (rxn08942_c0)
   Phosphate + Maltohexaose <-> Glucose-1-phosphate + Maltopentaose  (cytosol)
   Genes: bin53.fa_assembly.RAST.CDS.2086 and bin53.fa_assembly.RAST.CDS.720_mRNA and bin53.fa_assembly.RAST.CDS.720 and bin53.fa_assembly.RAST.CDS.2086_mRNA
   MetaNetX MNXR140397, MNXR138620

6. Maltodextrin phosphorylase (maltopentaose) (rxn08941_c0)
   Phosphate + Maltopentaose <-> Glucose-1-phosphate + Maltotetraose  (cytosol)
   Genes: bin53.fa_assembly.RAST.CDS.2086 and bin53.fa_assembly.RAST.CDS.720_mRNA and bin53.fa_assembly.RAST.CDS.720 and bin53.fa_assembly.RAST.CDS.2086_mRNA
   MetaNetX MNXR140396, MNXR138619

Genes: bin53.fa_assembly.RAST.CDS.605_mRNA, bin53.fa_assembly.RAST.CDS.1547_mRNA, bin53.fa_assembly.RAST.CDS.1134, bin53.fa_assembly.RAST.CDS.315_mRNA, bin53.fa_assembly.RAST.CDS.110, bin53.fa_assembly.RAST.CDS.110_mRNA, bin53.fa_assembly.RAST.CDS.1547, bin53.fa_assembly.RAST.CDS.315, bin53.fa_assembly.RAST.CDS.1134_mRNA, bin53.fa_assembly.RAST.CDS.605, bin53.fa_assembly.RAST.CDS.2086, bin53.fa_assembly.RAST.CDS.720_mRNA, bin53.fa_assembly.RAST.CDS.720, bin53.fa_assembly.RAST.CDS.2086_mRNA, bin53.fa_assembly.RAST.CDS.529_mRNA, bin53.fa_assembly.RAST.CDS.529, bin53.fa_assembly.RAST.CDS.1364_mRNA, bin53.fa_assembly.RAST.CDS.1364, bin53.fa_assembly.RAST.CDS.693_mRNA, bin53.fa_assembly.RAST.CDS.693, bin53.fa_assembly.RAST.CDS.3233